AGORA2 Lysinibacillus sphaericus C3 41: Urea cycle
Organism: Lysinibacillus sphaericus C3 41
8 reactions and 12 genes.
Reactions are grouped by the subsystem they have in other AGORA2 strains.

reaction | equation | compartment | EC | gene rule | PMID
N-acetylglutamate synthase | Acetyl-CoA + L-glutamate → N-acetyl-L-glutamate(2-) + CoA + H+ | cytoplasm | 2.3.1.1 | 444177.5.peg.4271 | -
Acetylornithine deacetylase, reversible | N(2)-acetyl-L-ornithine + H2O ⇌ Acetate + Ornithine | cytoplasm | 3.5.1.14, 3.5.1.16 | g.1506.peg.1032 or g.1506.peg.3205 or g.1506.peg.1616 or g.1506.peg.2159 or g.1506.peg.2481 | -
L Citrulline N5 carbamoyldihydrolase | L-citrulline + H2O + 2 H+ ⇌ CO2 + Ammonium + Ornithine | cytoplasm | - | g.1506.peg.2727 | -
ornithine carbamoyltransferase | Carbamoyl phosphate + Ornithine ⇌ L-citrulline + H+ + phosphate | cytoplasm | 2.1.3.3 | g.1506.peg.3637 | -
Ornithine Decarboxylase | H+ + Ornithine → CO2 + Putrescine | cytoplasm | 4.1.1.17 | g.1506.peg.211 | -
N-acetyl-g-glutamyl-phosphate reductase | 2-acetamido-5-oxopentanoate + NADP+ + phosphate ⇌ N-acetyl-L-gamma-glutamyl phosphate(3-) + H+ + NADPH | cytoplasm | 1.2.1.38 | 444177.5.peg.4272 | -
Arginase | L-arginine + H2O → Ornithine + Urea | cytoplasm | 3.5.3.1 | g.1506.peg.4410 or g.1506.peg.1922 | -
L-Glutamate 5-Semialdehyde Dehydratase (Spontaneous) | L-Glutamate 5-semialdehyde → 1-Pyrroline-5-carboxylate + H2O + H+ | cytoplasm | - | - | -